Methanosarcina barkeri str. fusaro SEED model (ModelSEED/ProjectNotebooks): Cysteine and methionine metabolism
Organism: Methanosarcina barkeri str. Fusaro
10 reactions and 11 genes.
The model file names no subsystems; reactions are grouped by the subsystem or pathway that their identifiers have in BiGG, VMH, KEGG or MetaCyc, so a group may be only a fragment of its pathway.

1. S-Adenosyl-L-homocysteine hydrolase, EC 3.3.1.1
   H2O + S-Adenosyl-homocysteine <=> Homocysteine + Adenosine  (cytosol)
   Genes: MBd2147

2. 5-Methyltetrahydrofolate:L-homocysteine S-methyltransferase, EC 2.1.1.13
   Homocysteine + 5-Methyltetrahydrofolate => L-Methionine + Tetrahydrofolate  (cytosol)
   Genes: (MBd3454) or (MBd3453)

3. ATP:L-methione S-adenosyltransferase, EC 2.5.1.6
   H2O + ATP + L-Methionine => Phosphate + PPi + S-Adenosyl-L-methionine  (cytosol)
   Genes: (MBd2796) or (MBd5065)

4. L-Methionine methanethiol-lyase (deaminating), EC 4.4.1.11
   H2O + L-Methionine => NH3 + 2-Oxobutyrate + MTTL  (cytosol)
   Genes: MBd2586

5. Acetyl-CoA:L-homoserine O-acetyltransferase, EC 2.3.1.31
   Acetyl-CoA + L-Homoserine <=> CoA + O-Acetyl-L-homoserine  (cytosol)
   Genes: MBd0936

6. O-Acetyl-L-homoserine acetate-lyase (adding methanethiol), EC 2.5.1.49
   H2S + O-Acetyl-L-homoserine => Acetate + H+ + Homocysteine  (cytosol)
   Genes: MBd0935

7. O3-Acetyl-L-serine acetate-lyase (adding hydrogen sulfide), EC 2.5.1.47
   H2S + O-Acetyl-L-serine <=> Acetate + H+ + L-Cysteine  (cytosol)
   Genes: MBd0949

8. L-Cysteine L-homocysteine-lyase (deaminating), EC 4.4.1.1
   H2O + L-Cysteine => NH3 + Pyruvate + H2S  (cytosol)
   Genes: MBd2586

9. 5'-Methylthioadenosine:orthophosphate, EC 2.4.2.28
   Phosphate + H+ + 5-Methylthioadenosine => Adenine + methylthioribose-1-phosphate  (cytosol)
   Genes: MBd1403

10. serine O-acetyltransferase, EC 2.3.1.30
   Acetyl-CoA + L-Serine <=> CoA + O-Acetyl-L-serine  (cytosol)
   Genes: MBd0950

Genes: MBd2147, MBd0935, MBd2586, MBd0949, MBd0936, MBd2796, MBd5065, MBd3454, MBd3453, MBd1403, MBd0950